SRR9220223.asm1 (Gibbons-Lab/2021_microbiome_course_data): Glyoxylate and dicarboxylate metabolism
Organism: an organism or community that the file does not name
5 reactions and 11 genes.
The model file names no subsystems; reactions are grouped by the subsystem or pathway that their identifiers have in BiGG, VMH, KEGG or MetaCyc, so a group may be only a fragment of its pathway.

reaction | equation | compartment | EC | gene rule | PMID
DDPGA: 2-dehydro-3-deoxy-phosphogluconate aldolase | 4 Hydroxy 2 oxoglutarate <=> Glyoxylate + Pyruvate | cytosol | 4.1.3.16, 4.1.3.42 | k141_140_157 or k141_264_16 | -
GLXO1: Glyoxylate oxidase | Glyoxylate + H2O + Nicotinamide adenine dinucleotide => 2 H+ + Nicotinamide adenine dinucleotide - reduced + Oxalate | cytosol | - | k141_300_51 | -
GLYCTO1: Glycolate oxidase | Glycolate + O2 => Glyoxylate + Hydrogen peroxide | cytosol | 1.1.3.15 | k141_51_46 or (k141_51_44 and k141_51_45) or (k141_51_44 and k141_51_45 and k141_51_46) | -
HBCHLR: (3R)-3-Hydroxybutanoyl-CoA hydro-lyase | (R)-3-Hydroxybutyryl-CoA <=> Crotonoyl-CoA + H2O | cytosol | 4.2.1.55 | k141_325_33 or k141_325_34 or k141_325_75 | -
TRSARyr: Tartronate semialdehyde reductase (NADP) | 2-Hydroxy-3-oxopropanoate + H+ + Nicotinamide adenine dinucleotide phosphate - reduced => (R)-Glycerate + Nicotinamide adenine dinucleotide phosphate | cytosol | - | k141_229_5 or k141_254_27 | -

Genes: k141_140_157, k141_264_16, k141_300_51, k141_51_46, k141_51_44, k141_51_45, k141_325_33, k141_325_34, k141_325_75, k141_229_5, k141_254_27